A KEGG organism pathway
Organism: Clostridium cf. saccharolyticum K10 (Prokaryotes > Bacteria > Clostridia > Lacrimispora)
The steps and any description are KEGG's general ones. This genome's genes are matched to them by orthology.

[Reaction sequence 1]
1) L-Aspartate => 4-Phospho-L-aspartate. ATP + L-Aspartate <=> ADP + 4-Phospho-L-aspartate (R00480, EC 2.7.2.4). Catalysed by aspartate kinase: CLS_37270.
2) 4-Phospho-L-aspartate => L-Aspartate 4-semialdehyde. L-Aspartate 4-semialdehyde + Orthophosphate + NADP+ <=> 4-Phospho-L-aspartate + NADPH + H+ (R02291, EC 1.2.1.11). Catalysed by aspartate-semialdehyde dehydrogenase: CLS_27950.
3) L-Aspartate 4-semialdehyde => (2S,4S)-4-Hydroxy-2,3,4,5-tetrahydrodipicolinate. L-Aspartate 4-semialdehyde + Pyruvate <=> (2S,4S)-4-Hydroxy-2,3,4,5-tetrahydrodipicolinate + H2O (R10147, EC 4.3.3.7). Catalysed by 4-hydroxy-tetrahydrodipicolinate synthase: CLS_13480, CLS_20700.
4) (2S,4S)-4-Hydroxy-2,3,4,5-tetrahydrodipicolinate => 2,3,4,5-Tetrahydrodipicolinate. 2,3,4,5-Tetrahydrodipicolinate + NAD+ + H2O <=> (2S,4S)-4-Hydroxy-2,3,4,5-tetrahydrodipicolinate + NADH + H+ (R04198, EC 1.17.1.8). Catalysed by 4-hydroxy-tetrahydrodipicolinate reductase: CLS_20710. Alternatively: 2,3,4,5-Tetrahydrodipicolinate + NADP+ + H2O <=> (2S,4S)-4-Hydroxy-2,3,4,5-tetrahydrodipicolinate + NADPH + H+ (R04199, EC 1.17.1.8). Catalysed by 4-hydroxy-tetrahydrodipicolinate reductase: CLS_20710.
5) 2,3,4,5-Tetrahydrodipicolinate => LL-2,6-Diaminoheptanedioate. LL-2,6-Diaminoheptanedioate + 2-Oxoglutarate <=> 2,3,4,5-Tetrahydrodipicolinate + L-Glutamate + H2O (R07613, EC 2.6.1.83). Catalysed by LL-diaminopimelate aminotransferase: CLS_18990.
6) LL-2,6-Diaminoheptanedioate <=> meso-2,6-Diaminoheptanedioate (R02735, EC 5.1.1.7). Catalysed by diaminopimelate epimerase: CLS_03400.
7) meso-2,6-Diaminoheptanedioate => L-Lysine. meso-2,6-Diaminoheptanedioate <=> L-Lysine + CO2 (R00451, EC 4.1.1.20). Catalysed by diaminopimelate decarboxylase: CLS_04330.

[Reaction sequence 2]
1) Glycerone phosphate <=> D-Glyceraldehyde 3-phosphate. D-Glyceraldehyde 3-phosphate <=> Glycerone phosphate (R01015, EC 5.3.1.1). Catalysed by triosephosphate isomerase (TIM): CLS_28920.
2) D-Glyceraldehyde 3-phosphate <=> 3-Phospho-D-glyceroyl phosphate. D-Glyceraldehyde 3-phosphate + Orthophosphate + NAD+ <=> 3-Phospho-D-glyceroyl phosphate + NADH + H+ (R01061, EC 1.2.1.12). Catalysed by glyceraldehyde 3-phosphate dehydrogenase (phosphorylating): CLS_28890.
3) 3-Phospho-D-glyceroyl phosphate <=> 3-Phospho-D-glycerate. ATP + 3-Phospho-D-glycerate <=> ADP + 3-Phospho-D-glyceroyl phosphate (R01512, EC 2.7.2.3). Catalysed by phosphoglycerate kinase: CLS_28910.
4) 3-Phospho-D-glycerate <=> 2-Phospho-D-glycerate. 2-Phospho-D-glycerate <=> 3-Phospho-D-glycerate (R01518, EC 5.4.2.12). Catalysed by 2,3-bisphosphoglycerate-independent phosphoglycerate mutase: CLS_28970.
5) 2-Phospho-D-glycerate <=> Phosphoenolpyruvate. 2-Phospho-D-glycerate <=> Phosphoenolpyruvate + H2O (R00658, EC 4.2.1.11). Catalysed by enolase 1/2/3: CLS_28240.
6) Phosphoenolpyruvate => Pyruvate. ATP + Pyruvate <=> ADP + Phosphoenolpyruvate (R00200, EC 2.7.1.40). Catalysed by pyruvate kinase: CLS_04310.

[Reaction sequence 3]
1) L-Aspartate => 4-Phospho-L-aspartate. Reaction R00480 (CLS_37270), as in step 1 of reaction sequence 1.
2) 4-Phospho-L-aspartate => L-Aspartate 4-semialdehyde. Reaction R02291 (CLS_27950), as in step 2 of reaction sequence 1.
3) L-Aspartate 4-semialdehyde => L-Homoserine. L-Homoserine + NAD+ <=> L-Aspartate 4-semialdehyde + NADH + H+ (R01773, EC 1.1.1.3). Catalysed by homoserine dehydrogenase: CLS_37260. Alternatively: L-Homoserine + NADP+ <=> L-Aspartate 4-semialdehyde + NADPH + H+ (R01775, EC 1.1.1.3). Catalysed by homoserine dehydrogenase: CLS_37260.
4) L-Homoserine => O-Phospho-L-homoserine. ATP + L-Homoserine <=> ADP + O-Phospho-L-homoserine (R01771, EC 2.7.1.39). Catalysed by phosphoserine / homoserine phosphotransferase: CLS_33640.
5) O-Phospho-L-homoserine => L-Threonine. O-Phospho-L-homoserine + H2O <=> L-Threonine + Orthophosphate (R01466, EC 4.2.3.1). Catalysed by threonine synthase: CLS_13690.

[Reaction sequence 4]
1) D-Fructose 6-phosphate + D-Glyceraldehyde 3-phosphate <=> D-Erythrose 4-phosphate + D-Xylulose 5-phosphate (R01067, EC 2.2.1.1). Catalysed by transketolase: CLS_00280.
2) D-Erythrose 4-phosphate + D-Fructose 6-phosphate <=> Sedoheptulose 7-phosphate + D-Glyceraldehyde 3-phosphate. Sedoheptulose 7-phosphate + D-Glyceraldehyde 3-phosphate <=> D-Erythrose 4-phosphate + D-Fructose 6-phosphate (R08575, EC 2.2.1.2). Catalysed by transaldolase: CLS_02380.
3) Sedoheptulose 7-phosphate + D-Glyceraldehyde 3-phosphate <=> D-Ribose 5-phosphate + D-Xylulose 5-phosphate (R01641, EC 2.2.1.1). Catalysed by transketolase: CLS_00280.
4) D-Xylulose 5-phosphate <=> D-Ribulose 5-phosphate. D-Ribulose 5-phosphate <=> D-Xylulose 5-phosphate (R01529, EC 5.1.3.1). Catalysed by ribulose-phosphate 3-epimerase: CLS_27040.
5) D-Ribulose 5-phosphate <=> D-Ribose 5-phosphate. D-Ribose 5-phosphate <=> D-Ribulose 5-phosphate (R01056, EC 5.3.1.6). Catalysed by ribose 5-phosphate isomerase B: CLS_10670.

[Reaction sequence 5]
1) 3-Phospho-D-glycerate <=> 3-Phosphonooxypyruvate. 3-Phospho-D-glycerate + NAD+ <=> 3-Phosphonooxypyruvate + NADH + H+ (R01513, EC 1.1.1.95). Catalysed by D-3-phosphoglycerate dehydrogenase / 2-oxoglutarate reductase: CLS_00480, CLS_14110, CLS_16040.
2) 3-Phosphonooxypyruvate <=> O-Phospho-L-serine. O-Phospho-L-serine + 2-Oxoglutarate <=> 3-Phosphonooxypyruvate + L-Glutamate (R04173, EC 2.6.1.52). Catalysed by phosphoserine aminotransferase: CLS_14100.
3) O-Phospho-L-serine => L-Serine. O-Phospho-L-serine + H2O <=> L-Serine + Orthophosphate (R00582, EC 3.1.3.3). Catalysed by phosphoserine / homoserine phosphotransferase: CLS_33640.

[Reaction sequence 6]
1) L-Glutamate => L-Glutamyl 5-phosphate. ATP + L-Glutamate <=> ADP + L-Glutamyl 5-phosphate (R00239, EC 2.7.2.11). Catalysed by glutamate 5-kinase: CLS_26330.
2) L-Glutamyl 5-phosphate => L-Glutamate 5-semialdehyde. L-Glutamate 5-semialdehyde + Orthophosphate + NADP+ <=> L-Glutamyl 5-phosphate + NADPH + H+ (R03313, EC 1.2.1.41). Catalysed by glutamate-5-semialdehyde dehydrogenase: CLS_26300.
3) L-Glutamate 5-semialdehyde => (S)-1-Pyrroline-5-carboxylate. L-Glutamate 5-semialdehyde <=> (S)-1-Pyrroline-5-carboxylate + H2O (R03314). Non-enzymatic.
4) (S)-1-Pyrroline-5-carboxylate => L-Proline. L-Proline + NADP+ <=> (S)-1-Pyrroline-5-carboxylate + NADPH + H+ (R01251, EC 1.5.1.2). Catalysed by pyrroline-5-carboxylate reductase: CLS_04130.

[Reaction sequence 7]
1) L-Serine => O-Acetyl-L-serine. L-Serine + Acetyl-CoA <=> O-Acetyl-L-serine + CoA (R00586, EC 2.3.1.30). Catalysed by serine O-acetyltransferase: CLS_10780.
2) O-Acetyl-L-serine + Hydrogen sulfide => L-Cysteine. O-Acetyl-L-serine + Hydrogen sulfide <=> L-Cysteine + Acetate (R00897, EC 2.5.1.47). Catalysed by cysteine synthase: CLS_00360.

[Reaction sequence 8 (genes listed for only part of it)]
1) Pyruvate => (S)-2-Acetolactate. (S)-2-Acetolactate + CO2 <=> 2 Pyruvate (R00226, EC 2.2.1.6). Catalysed by acetolactate synthase I/II/III large subunit: CLS_02720, CLS_14090; acetolactate synthase I/III small subunit: CLS_19560.
2) (S)-2-Acetolactate <=> 3-Hydroxy-3-methyl-2-oxobutanoic acid (R05071, EC 1.1.1.86). Catalysed by ketol-acid reductoisomerase: CLS_19570.
3) 3-Hydroxy-3-methyl-2-oxobutanoic acid => (R)-2,3-Dihydroxy-3-methylbutanoate. (R)-2,3-Dihydroxy-3-methylbutanoate + NADP+ <=> 3-Hydroxy-3-methyl-2-oxobutanoic acid + NADPH + H+ (R04440, EC 1.1.1.86). Catalysed by ketol-acid reductoisomerase: CLS_19570.
- Alternative to steps 2-3: (S)-2-Acetolactate => (R)-2,3-Dihydroxy-3-methylbutanoate. (R)-2,3-Dihydroxy-3-methylbutanoate + NADP+ <=> (S)-2-Acetolactate + NADPH + H+ (R04439, EC 1.1.1.86). Catalysed by ketol-acid reductoisomerase: CLS_19570.
4) (R)-2,3-Dihydroxy-3-methylbutanoate => 3-Methyl-2-oxobutanoic acid. Reaction R04441. No gene is listed for this step.
5) 3-Methyl-2-oxobutanoic acid <=> L-Valine. L-Valine + 2-Oxoglutarate <=> 3-Methyl-2-oxobutanoic acid + L-Glutamate (R01214, EC 2.6.1.42). Catalysed by branched-chain amino acid aminotransferase: CLS_28610.
6) New starting compound: 2-Oxobutanoate => (S)-2-Aceto-2-hydroxybutanoate. Pyruvate + 2-Oxobutanoate <=> (S)-2-Aceto-2-hydroxybutanoate + CO2 (R08648, EC 2.2.1.6). Catalysed by acetolactate synthase I/II/III large subunit: CLS_02720, CLS_14090; acetolactate synthase I/III small subunit: CLS_19560.
7) (S)-2-Aceto-2-hydroxybutanoate <=> (R)-3-Hydroxy-3-methyl-2-oxopentanoate (R05069, EC 1.1.1.86). Catalysed by ketol-acid reductoisomerase: CLS_19570.
8) (R)-3-Hydroxy-3-methyl-2-oxopentanoate => (R)-2,3-Dihydroxy-3-methylpentanoate. (R)-2,3-Dihydroxy-3-methylpentanoate + NADP+ <=> (R)-3-Hydroxy-3-methyl-2-oxopentanoate + NADPH + H+ (R05068, EC 1.1.1.86). Catalysed by ketol-acid reductoisomerase: CLS_19570.
9) (R)-2,3-Dihydroxy-3-methylpentanoate => (S)-3-Methyl-2-oxopentanoic acid. Reaction R05070. No gene is listed for this step.
10) (S)-3-Methyl-2-oxopentanoic acid <=> L-Isoleucine. L-Isoleucine + 2-Oxoglutarate <=> (S)-3-Methyl-2-oxopentanoic acid + L-Glutamate (R02199, EC 2.6.1.42). Catalysed by branched-chain amino acid aminotransferase: CLS_28610.

[Reaction sequence 9 (genes listed for only part of it)]
1) L-Aspartate => 4-Phospho-L-aspartate. Reaction R00480 (CLS_37270), as in step 1 of reaction sequence 1.
2) 4-Phospho-L-aspartate => L-Aspartate 4-semialdehyde. Reaction R02291 (CLS_27950), as in step 2 of reaction sequence 1.
3) L-Aspartate 4-semialdehyde => L-Homoserine. Reaction R01773 (CLS_37260), as in step 3 of reaction sequence 3. Alternatively: Reaction R01775 (CLS_37260), as in step 3 of reaction sequence 3.
4) L-Homoserine => O-Succinyl-L-homoserine. Succinyl-CoA + L-Homoserine <=> CoA + O-Succinyl-L-homoserine (R01777, EC 2.3.1.46). Catalysed by homoserine O-succinyltransferase/O-acetyltransferase: CLS_03460.
5) O-Succinyl-L-homoserine => L-Cystathionine. Reaction R03260. No gene is listed for this step.
6) From the product of step 3: L-Homoserine => O-Phospho-L-homoserine. Reaction R01771 (CLS_33640), as in step 4 of reaction sequence 3.
7) O-Phospho-L-homoserine => L-Cystathionine. Reaction R13363. No gene is listed for this step.
8) L-Cystathionine => L-Homocysteine. L-Cystathionine + H2O <=> L-Homocysteine + Ammonia + Pyruvate (R01286, EC 4.4.1.13). Catalysed by cysteine-S-conjugate beta-lyase: CLS_09920, CLS_24430, CLS_35470.
9) L-Homocysteine => L-Methionine. 5-Methyltetrahydrofolate + L-Homocysteine <=> Tetrahydrofolate + L-Methionine (R00946, EC 2.1.1.13). Catalysed by 5-methyltetrahydrofolate--homocysteine methyltransferase: CLS_19140.

[Reaction sequence 10 (genes listed for only part of it)]
1) Phosphoenolpyruvate + D-Erythrose 4-phosphate => 2-Dehydro-3-deoxy-D-arabino-heptonate 7-phosphate. Phosphoenolpyruvate + D-Erythrose 4-phosphate + H2O <=> 2-Dehydro-3-deoxy-D-arabino-heptonate 7-phosphate + Orthophosphate (R01826, EC 2.5.1.54). Catalysed by 3-deoxy-7-phosphoheptulonate synthase: CLS_04360; 3-deoxy-7-phosphoheptulonate synthase: CLS_28940.
2) 2-Dehydro-3-deoxy-D-arabino-heptonate 7-phosphate => 3-Dehydroquinate. 2-Dehydro-3-deoxy-D-arabino-heptonate 7-phosphate <=> 3-Dehydroquinate + Orthophosphate (R03083, EC 4.2.3.4). Catalysed by 3-dehydroquinate synthase: CLS_26050.
3) 3-Dehydroquinate => 3-Dehydroshikimate. 3-Dehydroquinate <=> 3-Dehydroshikimate + H2O (R03084, EC 4.2.1.10). Catalysed by 3-dehydroquinate dehydratase I: CLS_09750.
4) 3-Dehydroshikimate => Shikimate. Reaction R02413. No gene is listed for this step.
5) Shikimate => Shikimate 3-phosphate. ATP + Shikimate <=> ADP + Shikimate 3-phosphate (R02412, EC 2.7.1.71). Catalysed by shikimate kinase: CLS_00330.
6) Shikimate 3-phosphate => 5-O-(1-Carboxyvinyl)-3-phosphoshikimate. Phosphoenolpyruvate + Shikimate 3-phosphate <=> Orthophosphate + 5-O-(1-Carboxyvinyl)-3-phosphoshikimate (R03460, EC 2.5.1.19). Catalysed by 3-phosphoshikimate 1-carboxyvinyltransferase: CLS_38670.
7) 5-O-(1-Carboxyvinyl)-3-phosphoshikimate => Chorismate. 5-O-(1-Carboxyvinyl)-3-phosphoshikimate <=> Chorismate + Orthophosphate (R01714, EC 4.2.3.5). Catalysed by chorismate synthase: CLS_34330.

[Reaction sequence 11]
1) Chorismate <=> Prephenate (R01715, EC 5.4.99.5). Catalysed by chorismate mutase: CLS_37250; chorismate mutase / prephenate dehydratase: CLS_08220.
2) Prephenate => Phenylpyruvate. Prephenate <=> Phenylpyruvate + H2O + CO2 (R01373, EC 4.2.1.51). Catalysed by chorismate mutase / prephenate dehydratase: CLS_08220.
3) Phenylpyruvate => L-Phenylalanine. L-Phenylalanine + 2-Oxoglutarate <=> Phenylpyruvate + L-Glutamate (R00694, EC 2.6.1.1). Catalysed by aspartate aminotransferase: CLS_03340.

[Reaction sequence 12]
1) Chorismate => Prephenate. Reaction R01715 (CLS_37250, CLS_08220), as in step 1 of reaction sequence 11.
2) Prephenate => 3-(4-Hydroxyphenyl)pyruvate. Prephenate + NAD+ <=> 3-(4-Hydroxyphenyl)pyruvate + CO2 + NADH + H+ (R01728, EC 1.3.1.12). Catalysed by prephenate dehydrogenase: CLS_38680.
3) 3-(4-Hydroxyphenyl)pyruvate => L-Tyrosine. L-Tyrosine + 2-Oxoglutarate <=> 3-(4-Hydroxyphenyl)pyruvate + L-Glutamate (R00734, EC 2.6.1.1). Catalysed by aspartate aminotransferase: CLS_03340.

[Reaction sequence 13 (genes listed for only part of it)]
1) Pyruvate => (R)-2-Methylmalate. Reaction R07399. No gene is listed for this step.
2) (R)-2-Methylmalate => 2-Methylmaleate. (R)-2-Methylmalate <=> 2-Methylmaleate + H2O (R03896, EC 4.2.1.35). Catalysed by 3-isopropylmalate/(R)-2-methylmalate dehydratase large subunit: CLS_19590; 3-isopropylmalate/(R)-2-methylmalate dehydratase small subunit: CLS_19600.
3) 2-Methylmaleate => D-erythro-3-Methylmalate. 2-Methylmaleate + H2O <=> D-erythro-3-Methylmalate (R03898, EC 4.2.1.35). Catalysed by 3-isopropylmalate/(R)-2-methylmalate dehydratase large subunit: CLS_19590; 3-isopropylmalate/(R)-2-methylmalate dehydratase small subunit: CLS_19600.
4) D-erythro-3-Methylmalate => 2-Oxobutanoate. 2-Oxobutanoate + CO2 + NADH + H+ <=> D-erythro-3-Methylmalate + NAD+ (R00994, EC 1.1.1.85). Catalysed by 3-isopropylmalate dehydrogenase: CLS_14060.

[Reaction sequence 14 (genes listed for only part of it)]
1) D-Ribulose 5-phosphate + Formaldehyde <=> D-arabino-Hex-3-ulose 6-phosphate. Reaction R05338. No gene is listed for this step.
2) D-arabino-Hex-3-ulose 6-phosphate <=> D-Fructose 6-phosphate. Reaction R05339. No gene is listed for this step.
3) D-Fructose 6-phosphate <=> D-Fructose 1,6-bisphosphate. ATP + D-Fructose 6-phosphate <=> ADP + D-Fructose 1,6-bisphosphate (R00756, EC 2.7.1.11). Catalysed by 6-phosphofructokinase 1: CLS_15840; ATP-dependent phosphofructokinase / diphosphate-dependent phosphofructokinase: CLS_01060, CLS_19910.
4) D-Fructose 1,6-bisphosphate <=> D-Glyceraldehyde 3-phosphate. D-Fructose 1,6-bisphosphate <=> Glycerone phosphate + D-Glyceraldehyde 3-phosphate (R01068, EC 4.1.2.13). Catalysed by fructose-bisphosphate aldolase, class II: CLS_13710.

[Reaction sequence 15 (genes listed for only part of it)]
1) Carbamoyl phosphate + L-Ornithine => L-Citrulline. Reaction R01398. No gene is listed for this step.
2) L-Citrulline + L-Aspartate => N-(L-Arginino)succinate. ATP + L-Citrulline + L-Aspartate <=> AMP + Diphosphate + N-(L-Arginino)succinate (R01954, EC 6.3.4.5). Catalysed by argininosuccinate synthase: CLS_33260.
3) N-(L-Arginino)succinate => L-Arginine + Fumarate. N-(L-Arginino)succinate <=> Fumarate + L-Arginine (R01086, EC 4.3.2.1). Catalysed by argininosuccinate lyase: CLS_17010.

[Further reactions]
- N-Succinyl-LL-2,6-diaminoheptanedioate => LL-2,6-Diaminoheptanedioate. N-Succinyl-LL-2,6-diaminoheptanedioate + H2O <=> Succinate + LL-2,6-Diaminoheptanedioate (R02734, EC 3.5.1.18). Catalysed by succinyl-diaminopimelate desuccinylase: CLS_37170, CLS_38270.
- L-2-Amino-6-oxoheptanedioate => meso-2,6-Diaminoheptanedioate. meso-2,6-Diaminoheptanedioate + NADP+ + H2O <=> L-2-Amino-6-oxoheptanedioate + Ammonia + NADPH + H+ (R02755, EC 1.4.1.16). Catalysed by diaminopimelate dehydrogenase: CLS_20310.
- L-Threonine => 2-Oxobutanoate. L-Threonine <=> 2-Oxobutanoate + Ammonia (R00996, EC 4.3.1.19). Catalysed by threonine dehydratase: CLS_24610.
- S-Adenosyl-L-homocysteine => S-Ribosyl-L-homocysteine. S-Adenosyl-L-homocysteine + H2O <=> S-Ribosyl-L-homocysteine + Adenine (R00194, EC 3.2.2.9). Catalysed by adenosylhomocysteine nucleosidase: CLS_00180, CLS_07390.
- S-Ribosyl-L-homocysteine => L-Homocysteine. S-Ribosyl-L-homocysteine <=> (S)-4,5-Dihydroxypentane-2,3-dione + L-Homocysteine (R01291, EC 4.4.1.21). Catalysed by S-ribosylhomocysteine lyase: CLS_12680.
- L-Arogenate => L-Phenylalanine. L-Arogenate <=> L-Phenylalanine + H2O + CO2 (R00691, EC 4.2.1.51). Catalysed by chorismate mutase / prephenate dehydratase: CLS_08220.
- D-Ribose 5-phosphate => 5-Phospho-alpha-D-ribose 1-diphosphate. ATP + D-Ribose 5-phosphate <=> AMP + 5-Phospho-alpha-D-ribose 1-diphosphate (R01049, EC 2.7.6.1). Catalysed by ribose-phosphate pyrophosphokinase: CLS_00750, CLS_26680.
- L-Histidinol phosphate => L-Histidinol. L-Histidinol phosphate + H2O <=> L-Histidinol + Orthophosphate (R03013, EC 3.1.3.15). Catalysed by histidinol-phosphatase (PHP family): CLS_19500.
- 3-Methyl-2-oxobutanoic acid => alpha-Isopropylmalate. alpha-Isopropylmalate + CoA <=> Acetyl-CoA + 3-Methyl-2-oxobutanoic acid + H2O (R01213, EC 2.3.3.13). Catalysed by 2-isopropylmalate synthase: CLS_11520.
- alpha-Isopropylmalate => (2R,3S)-3-Isopropylmalate. (2R,3S)-3-Isopropylmalate <=> alpha-Isopropylmalate (R10170, EC 4.2.1.33). Catalysed by 3-isopropylmalate/(R)-2-methylmalate dehydratase large subunit: CLS_19590; 3-isopropylmalate/(R)-2-methylmalate dehydratase small subunit: CLS_19600.
- (2R,3S)-3-Isopropylmalate => 4-Methyl-2-oxopentanoate. (2R,3S)-3-Isopropylmalate + NAD+ <=> 4-Methyl-2-oxopentanoate + CO2 + NADH + H+ (R10052, EC 1.1.1.85). Catalysed by 3-isopropylmalate dehydrogenase: CLS_14060.
- L-Aspartate <=> Oxaloacetate. L-Aspartate + 2-Oxoglutarate <=> Oxaloacetate + L-Glutamate (R00355, EC 2.6.1.1). Catalysed by aspartate aminotransferase: CLS_03340.
- L-Aspartate => L-Asparagine. ATP + L-Aspartate + Ammonia <=> AMP + Diphosphate + L-Asparagine (R00483, EC 6.3.1.1). Catalysed by aspartate--ammonia ligase: CLS_22550.
- L-Aspartate => L-Asparagine. ATP + L-Aspartate + L-Glutamine + H2O <=> AMP + Diphosphate + L-Asparagine + L-Glutamate (R00578, EC 6.3.5.4). Catalysed by asparagine synthase (glutamine-hydrolysing): CLS_18940, CLS_25520.
- L-Glutamate => L-Glutamine. ATP + L-Glutamate + Ammonia <=> ADP + Orthophosphate + L-Glutamine (R00253, EC 6.3.1.2). Catalysed by glutamine synthetase: CLS_13720, CLS_18950.
- L-Glutamine => L-Glutamate. 2 L-Glutamate + NADP+ <=> L-Glutamine + 2-Oxoglutarate + NADPH + H+ (R00114, EC 1.4.1.13). Catalysed by glutamate synthase (NADPH) small chain: CLS_18310.
- L-Serine => Pyruvate. L-Serine <=> Pyruvate + Ammonia (R00220, EC 4.3.1.17, 4.3.1.19). Catalysed by L-serine dehydratase: CLS_04440, CLS_04450, CLS_30580, CLS_30590; threonine dehydratase: CLS_24610.
- (S)-1-Pyrroline-5-carboxylate => L-Proline. L-Proline + NAD+ <=> (S)-1-Pyrroline-5-carboxylate + NADH + H+ (R01248, EC 1.5.1.2). Catalysed by pyrroline-5-carboxylate reductase: CLS_04130.
- O-Phospho-L-serine => L-Cysteine. O-Phospho-L-serine + Hydrogen sulfide <=> L-Cysteine + Orthophosphate (R07274, EC 2.5.1.47). Catalysed by cysteine synthase: CLS_00360.
- L-Leucine <=> 4-Methyl-2-oxopentanoate. L-Leucine + 2-Oxoglutarate <=> 4-Methyl-2-oxopentanoate + L-Glutamate (R01090, EC 2.6.1.42). Catalysed by branched-chain amino acid aminotransferase: CLS_28610.

This pathway is Biosynthesis of amino acids - Clostridium cf. saccharolyticum K10.
KEGG pathway cso01230
Class: Pathway map

This map presents a modular architecture of the biosynthesis pathways of twenty amino acids, which may be viewed as consisting of the core part and its extensions. The core part is the KEGG module for conversion of three-carbon compounds from glyceraldehyde-3P to pyruvate, together with the pathways around serine and glycine. This KEGG module is the most conserved one in the KEGG MODULE database and is found in almost all the completely sequenced genomes. The extensions are the pathways containing the reaction modules RM001, RM033, RM032, and RM002 for biosynthesis of branched-chain amino acids (left) and basic amino acids (bottom), and the pathways for biosynthesis of histidine and aromatic amino acids (top right). It is interesting to note that the so-called essential amino acids that cannot be synthesized in human and other organisms generally appear in these extensions. Furthermore, the bottom extension of basic amino acids appears to be most divergent containing multiple pathways for lysine biosynthesis and multiple gene sets for arginine biosynthesis.

[Modules complete in this genome]
- Lysine biosynthesis, DAP dehydrogenase pathway, aspartate => lysine (M00526)
- Lysine biosynthesis, DAP aminotransferase pathway, aspartate => lysine (M00527)
- Serine biosynthesis, glycerate-3P => serine (M00020)
- Cysteine biosynthesis, serine => cysteine (M00021)
- Glycolysis, core module involving three-carbon compounds (M00002)
- PRPP biosynthesis, ribose-5P => PRPP (M00005)
- Pentose phosphate pathway, non-oxidative phase, fructose-6P => ribose-5P (M00007)
- Proline biosynthesis, glutamate => proline (M00015)
- Threonine biosynthesis, aspartate => homoserine => threonine (M00018)
- Leucine biosynthesis, 2-oxoisovalerate => 2-oxoisocaproate (M00432)
